One subsystem of 722438.5 (emmamglass/PATHGENN), a genome-scale metabolic model of Mycoplasmoides pneumoniae FH: 3 reactions and 6 genes.
The model file names no subsystems; reactions are grouped by the subsystem or pathway that their identifiers have in BiGG, VMH, KEGG or MetaCyc, so a group may be only a fragment of its pathway.
Identifiers like mkn:MKAN_27165 are KEGG genes, often of other species, which seem to stand in for this genome's matching genes.

1. Hydrogen selenide:NADP+ oxidoreductase, EC 1.8.1.-, 1.8.1.9
   3 NADPH + Selenite + 4 H+ ⇌ Selenide + 3 H2O + 3 NADP  (cytosol)
   Genes: mkn:MKAN_27165 or mpm:MPNA2400

2. methaneselenol:NADP+ oxidoreductase, EC 1.8.1.9
   Methylselenic acid + 2 NADPH + 3 H+ ⇌ Methaneselenol + 2 H2O + 2 NADP  (cytosol)
   Genes: mkn:MKAN_27165 or mpm:MPNA2400

3. ATP:selenate adenylyltransferase, EC 2.7.7.4
   Selenate + ATP ⇌ PPi + Adenylylselenate  (cytosol)
   Genes: noa:BKM31_10935 or bsym:CIT39_26695 or ppse:BN5_3491 or alus:STSP2_01044

Genes: mkn:MKAN_27165, mpm:MPNA2400, noa:BKM31_10935, bsym:CIT39_26695, ppse:BN5_3491, alus:STSP2_01044

Subsystem: Selenocompound metabolism